seleno-amino acid biosynthesis (plants) in Phenylobacterium zucineum
Subsystem of Phenylobacterium-zucineum (paromita98/RECONSTRUCTION-OF-GENOME-SCALE-METABOLIC-MODEL), a genome-scale metabolic model of Phenylobacterium zucineum. It holds 15 reactions and 9 genes.

1. acetyl-CoA:L-serine O-acetyltransferase (rxn00423_c0), EC 2.3.1.30
   Acetyl-CoA + L-Serine => CoA + O-Acetyl-L-serine  (cytosol)
   Genes: NC_011144_1_2518288_2517539

2. O3-acetyl-L-serine:hydrogen-sulfide 2-amino-2-carboxyethyltransferase (rxn00649_c0), EC 2.5.1.47
   O-Acetyl-L-serine + H2S => Acetate + L-Cysteine  (cytosol)
   Genes: NC_011144_1_3800440_3799517

3. O3-Acetyl-L-serine acetate-lyase (adding hydrogen sulfide) (rxn02246_c0), EC 2.5.1.47
   O-Acetyl-L-serine + H2S2O3 <=> H+ + Acetate + S-sulfocysteine  (cytosol)
   Genes: NC_011144_1_3800440_3799517

4. cysteine synthase (Selenide) (rxn09886_c0), EC 2.5.1.47
   O-Acetyl-L-serine + Selenide <=> H+ + Acetate + L-Selenocysteine  (cytosol)
   Genes: NC_011144_1_3800440_3799517

5. L-Cysteine hydrogen-sulfide-lyase (deaminating; pyruvate-forming) (rxn00566_c0), EC 4.4.1.1, 4.2.1.15
   H2O + L-Cysteine => Pyruvate + H+ + NH3 + H2S  (cytosol)
   Genes: NC_011144_1_1662120_1661029 or NC_011144_1_1838926_1840059 or NC_011144_1_3358402_3359433 or NC_011144_1_67492_68616

6. L-Cystine L-Cysteine-lyase (deaminating) (rxn01735_c0), EC 4.4.1.1, 4.2.1.15
   H2O + L-Cystine <=> Pyruvate + NH3 + Thiocysteine  (cytosol)
   Genes: NC_011144_1_1662120_1661029 or NC_011144_1_1838926_1840059 or NC_011144_1_3358402_3359433 or NC_011144_1_67492_68616

7. O3-Acetyl-L-serine acetate-lyase (adding hydrogen sulfide) (rxn02571_c0), EC 2.5.1.47
   O-Acetyl-L-serine + Selenide => H+ + Acetate + Selenocysteine  (cytosol)
   Genes: NC_011144_1_3800440_3799517

8. O3-acetyl-L-serine:thiosulfate 2-amino-2-carboxyethyltransferase (reducing, L-cysteine-forming) (rxn05733_c0), EC 2.5.1.49
   O-Acetyl-L-serine + H2S2O3 + trdrd => H+ + Acetate + Sulfite + L-Cysteine + trdox  (cytosol)
   Genes: NC_011144_1_2050760_2049498 or NC_011144_1_3358276_3359415 or NC_011144_1_3800440_3799517

9. Cystathionine L-homocysteine-lyase (deaminating) (rxn00950_c0), EC 4.4.1.13, 4.4.1.6, 4.4.1.8
   H2O + Cystathionine => Pyruvate + NH3 + Homocysteine  (cytosol)
   Genes: NC_011144_1_1662120_1661029 or NC_011144_1_1838926_1840059

10. 5-Methyltetrahydropteroyltri-L-glutamate:L-homocysteine S-methyltransferase (rxn03052_c0), EC 2.1.1.14
   Homocysteine + 5-Methyltetrahydropteroyltri-L-glutamate => L-Methionine + Tetrahydropteroyltri-L-glutamate  (cytosol)

11. 5-methyltetrahydropteroyltri-L-glutamate:L-selenohomocysteine Se-methyltransferase (rxn16206_c0), EC 2.1.1.13
   5-Methyltetrahydropteroyltri-L-glutamate + Selenohomocysteine <=> Tetrahydropteroyltri-L-glutamate + Selenomethionine  (cytosol)
   Genes: NC_011144_1_3040373_3036810

12. Selenocystathionine L-homocysteine-lyase (deaminating) (rxn03379_c0), EC 4.4.1.13, 4.4.1.6, 4.4.1.8
   H2O + Selenocystathionine => Pyruvate + NH3 + Selenohomocysteine  (cytosol)
   Genes: NC_011144_1_1662120_1661029 or NC_011144_1_1838926_1840059

13. S-Alkyl-L-cysteine alkylthiol-lyase (deaminating) (rxn06282_c0), EC 4.4.1.13, 4.4.1.6, 4.4.1.8
   H+ + H2O + S-Alkyl-L-cysteine => Pyruvate + NH3 + Alkyl thiol  (cytosol)
   Genes: NC_011144_1_1662120_1661029 or NC_011144_1_1838926_1840059

14. RS-CH2-CH(NH3+)COO- thiol-lyase (deaminating) (rxn06404_c0), EC 4.4.1.13, 4.4.1.6, 4.4.1.8
   H+ + H2O + S-Aryl-L-cysteine => Pyruvate + NH3 + RSH  (cytosol)
   Genes: NC_011144_1_1662120_1661029 or NC_011144_1_1838926_1840059

15. L-cystathionine L-homocysteine-lyase (deaminating; pyruvate-forming) (rxn15166_c0), EC 4.4.1.13, 4.4.1.6, 4.4.1.8
   H2O + (2R)-2-azaniumyl-4-{[(2R)-2-azaniumyl-2-carboxylatoethyl]sulfanyl}butanoate => Pyruvate + NH3 + Homocysteine  (cytosol)
   Genes: NC_011144_1_1662120_1661029 or NC_011144_1_1838926_1840059

Genes: NC_011144_1_2518288_2517539, NC_011144_1_1662120_1661029, NC_011144_1_1838926_1840059, NC_011144_1_3358402_3359433, NC_011144_1_67492_68616, NC_011144_1_3800440_3799517, NC_011144_1_2050760_2049498, NC_011144_1_3358276_3359415, NC_011144_1_3040373_3036810